Purine and Pyrimidine Biosynthesis in an organism or community that the file does not name
Subsystem of pseudomonas_carveme (bnsb-lab-iith/NAViFluX), a genome-scale metabolic model of an organism or community that the file does not name. It holds 25 reactions and 36 genes.
The model file names no subsystems; reactions are grouped by the subsystem or pathway that their identifiers have in BiGG, VMH, KEGG or MetaCyc, so a group may be only a fragment of its pathway.

1. Adenylosuccinate synthase (ADSS), EC 6.3.4.4
   L-Aspartate + GTP + IMP -> N6-(1,2-Dicarboxyethyl)-AMP + GDP + 2 H+ + Phosphate  (cytosol)
   Genes: NP_253625.1

2. Adenylsuccinate lyase (ADSL1r), EC 4.3.2.2
   N6-(1,2-Dicarboxyethyl)-AMP <-> AMP + Fumarate  (cytosol)
   Genes: NP_251319.1 or NP_252207.1

3. Adenylosuccinate lyase (ADSL2r), EC 4.3.2.2
   (S)-2-[5-Amino-1-(5-phospho-D-ribosyl)imidazole-4-carboxamido]succinate <-> 5-Amino-1-(5-Phospho-D-ribosyl)imidazole-4-carboxamide + Fumarate  (cytosol)
   Genes: NP_251319.1 or NP_252207.1

4. Phosphoribosylaminoimidazolecarboxamide formyltransferase (AICART), EC 2.1.2.3
   10-Formyltetrahydrofolate + 5-Amino-1-(5-Phospho-D-ribosyl)imidazole-4-carboxamide <-> 5-Formamido-1-(5-phospho-D-ribosyl)imidazole-4-carboxamide + 5,6,7,8-Tetrahydrofolate  (cytosol)
   Genes: NP_253541.1

5. IMP cyclohydrolase (IMPC), EC 2.1.2.3, 3.5.4.10
   H2O + IMP <-> 5-Formamido-1-(5-phospho-D-ribosyl)imidazole-4-carboxamide  (cytosol)
   Genes: NP_253541.1

6. Phosphoribosylglycinamide formyltransferase (GARFT), EC 2.1.2.2
   10-Formyltetrahydrofolate + N1-(5-Phospho-D-ribosyl)glycinamide <-> N2-Formyl-N1-(5-phospho-D-ribosyl)glycinamide + H+ + 5,6,7,8-Tetrahydrofolate  (cytosol)
   Genes: NP_249635.1 or NP_251086.1

7. Phosphoribosylformylglycinamidine synthase (PRFGS), EC 6.3.5.3
   ATP + N2-Formyl-N1-(5-phospho-D-ribosyl)glycinamide + L-Glutamine + H2O -> ADP + 2-(Formamido)-N1-(5-phospho-D-ribosyl)acetamidine + L-Glutamate + 2 H+ + Phosphate  (cytosol)
   Genes: NP_249046.1 or NP_252452.1

8. Phosphoribosylaminoimidazole synthase (PRAIS), EC 6.3.3.1
   ATP + 2-(Formamido)-N1-(5-phospho-D-ribosyl)acetamidine -> ADP + 5-amino-1-(5-phospho-D-ribosyl)imidazole + H+ + Phosphate  (cytosol)
   Genes: NP_249636.1

9. Phosphoribosylaminoimidazole carboxylase (AIRC2), EC 6.3.4.18
   5-amino-1-(5-phospho-D-ribosyl)imidazole + ATP + Bicarbonate -> 5-phosphoribosyl-5-carboxyaminoimidazole + ADP + H+ + Phosphate  (cytosol)
   Genes: NP_254112.1

10. Phosphoribosylaminoimidazole carboxylase (mutase rxn) (AIRC3), EC 5.4.99.18
   5-amino-1-(5-phospho-D-ribosyl)imidazole-4-carboxylate <-> 5-phosphoribosyl-5-carboxyaminoimidazole  (cytosol)
   Genes: NP_254113.1

11. Fumarate dependent DHORD (DHORDfum), EC 1.3.98.1
   (S)-Dihydroorotate + Fumarate -> Orotate + Succinate  (cytosol)
   Genes: NP_251740.1

12. Orotate phosphoribosyltransferase (ORPT), EC 2.4.2.10
   Orotidine 5'-phosphate + Diphosphate <-> Orotate + 5-Phospho-alpha-D-ribose 1-diphosphate  (cytosol)
   Genes: NP_254018.1

13. Glutamine phosphoribosyldiphosphate amidotransferase (GLUPRT), EC 2.4.2.14
   L-Glutamine + H2O + 5-Phospho-alpha-D-ribose 1-diphosphate -> L-Glutamate + Diphosphate + 5-Phospho-beta-D-ribosylamine  (cytosol)
   Genes: NP_251798.1

14. Phosphoribosylglycinamide synthase (PRAGSr), EC 6.3.4.13
   ATP + Glycine + 5-Phospho-beta-D-ribosylamine <-> ADP + N1-(5-Phospho-D-ribosyl)glycinamide + H+ + Phosphate  (cytosol)

15. GAR transformylase-T (GART), EC 2.1.2.-
   ATP + Formate + N1-(5-Phospho-D-ribosyl)glycinamide -> ADP + N2-Formyl-N1-(5-phospho-D-ribosyl)glycinamide + H+ + Phosphate  (cytosol)
   Genes: NP_250036.1 or NP_250634.1 or NP_252440.1

16. Aspartate carbamoyltransferase (ASPCT), EC 2.1.3.2
   L-Aspartate + Carbamoyl phosphate -> N-Carbamoyl-L-aspartate + H+ + Phosphate  (cytosol)
   Genes: NP_249092.1 and NP_249093.1

17. Dihydroorotase (DHORTS), EC 3.5.2.3
   (S)-Dihydroorotate + H2O <-> N-Carbamoyl-L-aspartate + H+  (cytosol)
   Genes: NP_252217.1 or NP_254228.1

18. CTP synthase (glutamine) (CTPS2), EC 6.3.4.2
   ATP + L-Glutamine + H2O + UTP -> ADP + CTP + L-Glutamate + 2 H+ + Phosphate  (cytosol)
   Genes: NP_250958.1 or NP_252327.1

19. Dihydoorotic acid dehydrogenase (quinone8) (DHORD2)
   (S)-Dihydroorotate + Ubiquinone-8 -> Orotate + Ubiquinol-8  (cytosol)
   Genes: NP_251740.1

20. IMP dehydrogenase (IMPD), EC 1.1.1.205
   H2O + IMP + NAD+ -> H+ + NADH + Xanthosine 5'-phosphate  (cytosol)
   Genes: NP_248941.1 or NP_250050.1 or NP_250882.1 or NP_252459.1

21. GMP synthase (GMPS), EC 6.3.5.2
   ATP + Ammonium + Xanthosine 5'-phosphate -> AMP + GMP + 2 H+ + Diphosphate  (cytosol)
   Genes: NP_249222.1

22. GMP synthase (GMPS2), EC 6.3.5.2
   ATP + L-Glutamine + H2O + Xanthosine 5'-phosphate -> AMP + L-Glutamate + GMP + 2 H+ + Diphosphate  (cytosol)
   Genes: NP_249222.1 or NP_250420.1 or NP_252458.1

23. Orotidine-5'-phosphate decarboxylase (OMPDC), EC 4.1.1.23
   H+ + Orotidine 5'-phosphate -> CO2 + UMP  (cytosol)
   Genes: NP_251566.1

24. Phosphoribosylaminoimidazolesuccinocarboxamide synthase (PRASCSi), EC 6.3.2.6
   5-amino-1-(5-phospho-D-ribosyl)imidazole-4-carboxylate + L-Aspartate + ATP -> (S)-2-[5-Amino-1-(5-phospho-D-ribosyl)imidazole-4-carboxamido]succinate + ADP + H+ + Phosphate  (cytosol)

25. YUMP synthetase (YUMPS)
   Alpha-D-Ribose 5-phosphate + Uracil <-> H2O + Pseudouridine 5 phosphate  (cytosol)
   Genes: (NP_251804.1 and NP_253430.1) or (NP_249424.1 and NP_251665.1 and NP_251869.1)

Genes: NP_251319.1, NP_252207.1, NP_253625.1, NP_253541.1, NP_254112.1, NP_254113.1, NP_249092.1, NP_249093.1, NP_250958.1, NP_252327.1, NP_251740.1, NP_252217.1, NP_254228.1, NP_249635.1, NP_251086.1, NP_250036.1, NP_250634.1, NP_252440.1, NP_251798.1, NP_249222.1, NP_250420.1, NP_252458.1, NP_248941.1, NP_250050.1, NP_250882.1, NP_252459.1, NP_251566.1, NP_254018.1, NP_249636.1, NP_249046.1, NP_252452.1, NP_251804.1, NP_253430.1, NP_249424.1, NP_251665.1, NP_251869.1